Pathway: Starch and sucrose metabolism - Ligilactobacillus salivarius UCC118
KEGG pathway lsl00500
Organism: Ligilactobacillus salivarius UCC118 (Prokaryotes > Bacteria > Bacilli > Ligilactobacillus)
Derived from the reference map by orthology, which does not show that the pathway is active here.
Class: Metabolism > Carbohydrate metabolism

[Glycogen biosynthesis, glucose-1P => glycogen/starch (module M00854, complete in this genome)]
1. D-Glucose 1-phosphate => UDP-glucose. UTP + D-Glucose 1-phosphate <=> Diphosphate + UDP-glucose (R00289, EC 2.7.7.9). Catalysed by UTP--glucose-1-phosphate uridylyltransferase: galU (LSL_1268).
2. UDP-glucose => Amylose. Reaction R00292. No gene is listed for this step.
3. From the substrate of step 1: D-Glucose 1-phosphate => ADP-glucose. ATP + D-Glucose 1-phosphate <=> Diphosphate + ADP-glucose (R00948, EC 2.7.7.27). Catalysed by glucose-1-phosphate adenylyltransferase: glgC (LSL_1292), glgC (LSL_1293).
4. ADP-glucose => Amylose. ADP-glucose + Amylose <=> ADP + Amylose (R02421, EC 2.4.1.21). Catalysed by starch synthase: glgA (LSL_1291).
5. Amylose <=> Starch (R02110, EC 2.4.1.18). Catalysed by 1,4-alpha-glucan branching enzyme: glgB (LSL_1294).

[Glycogen degradation, glycogen => glucose-6P (module M00855, partly present)]
1. Starch => D-Glucose 1-phosphate. Starch + Orthophosphate <=> Amylose + D-Glucose 1-phosphate (R02111, EC 2.4.1.1). Catalysed by glycogen phosphorylase: glgP (LSL_1290).
2. D-Glucose 1-phosphate <=> D-Glucose 6-phosphate (R08639, EC 5.4.2.2). Catalysed by phosphoglucomutase: glmM (LSL_1176).

[Further reactions]
- D-Glucose => D-Glucose 6-phosphate. ATP + D-Glucose <=> ADP + D-Glucose 6-phosphate (R00299, EC 2.7.1.2). Catalysed by glucokinase: LSL_0552.
- beta-D-Glucose 1-phosphate <=> D-Glucose 6-phosphate (R11310, EC 5.4.2.6). Catalysed by beta-phosphoglucomutase: LSL_1279.
- D-Glucose 6-phosphate <=> D-Fructose 6-phosphate (R00771, EC 5.3.1.9). Catalysed by glucose-6-phosphate isomerase: pgi (LSL_0464).
- alpha,alpha'-Trehalose 6-phosphate => D-Glucose + D-Glucose 6-phosphate. H2O + alpha,alpha'-Trehalose 6-phosphate <=> D-Glucose + D-Glucose 6-phosphate (R00837, EC 3.2.1.93). Catalysed by trehalose-6-phosphate hydrolase: treC (LSL_1514).
- Cellobiose => 6-Phospho-beta-D-glucosyl-(1,4)-D-glucose. Protein N(pi)-phospho-L-histidine + Cellobiose <=> Protein histidine + 6-Phospho-beta-D-glucosyl-(1,4)-D-glucose (R11172, EC 2.7.1.205). Catalysed by cellobiose PTS system EIIC component: celB (LSL_0914).
- Starch <=> Dextrin + Maltose (R02112, EC 3.2.1.133). Catalysed by cyclomaltodextrinase / maltogenic alpha-amylase / neopullulanase: amyB (LSL_0067), LSL_1295, amyA (LSL_1289).
- Maltose => D-Glucose + beta-D-Glucose 1-phosphate. Maltose + Orthophosphate <=> D-Glucose + beta-D-Glucose 1-phosphate (R01555, EC 2.4.1.8). Catalysed by maltose phosphorylase: mapA (LSL_1280).
- Dextrin => D-Glucose. Dextrin + H2O <=> D-Glucose + Dextrin (R01791, EC 3.2.1.10). Catalysed by oligo-1,6-glucosidase: LSL_1712.
- Cyclomaltodextrin => Maltodextrin. Cyclomaltodextrin + H2O <=> Maltodextrin (R03122, EC 3.2.1.54). Catalysed by cyclomaltodextrinase / maltogenic alpha-amylase / neopullulanase: amyB, LSL_1295, amyA.
- Maltodextrin => Maltose. Maltodextrin + H2O <=> Maltose (R11262, EC 3.2.1.133). Catalysed by cyclomaltodextrinase / maltogenic alpha-amylase / neopullulanase: amyB, LSL_1295, amyA.
- Sucrose => D-Glucose + D-Fructose. Sucrose + H2O <=> D-Fructose + D-Glucose (R00801, EC 3.2.1.10, 3.2.1.26). Catalysed by oligo-1,6-glucosidase: LSL_1712; beta-fructofuranosidase: scrB (LSL_0065).
- D-Fructose => D-Fructose 6-phosphate. ATP + D-Fructose <=> ADP + D-Fructose 6-phosphate (R00760, EC 2.7.1.4). Catalysed by fructokinase: LSL_1461.
- Sucrose => Sucrose 6-phosphate. Sucrose + Protein N(pi)-phospho-L-histidine <=> Sucrose 6-phosphate + Protein histidine (R00811, EC 2.7.1.211). Catalysed by sucrose PTS system EIIBCA or EIIBC component: scrA (LSL_0066).
- Sucrose 6-phosphate => D-Fructose + D-Glucose 6-phosphate. Sucrose 6-phosphate + H2O <=> D-Fructose + D-Glucose 6-phosphate (R03921, EC 3.2.1.26). Catalysed by beta-fructofuranosidase: scrB.
- Isomaltose => D-Glucose. Isomaltose + H2O <=> alpha-D-Glucose + D-Glucose (R01718, EC 3.2.1.10). Catalysed by oligo-1,6-glucosidase: LSL_1712.

[Modules complete in this genome]
- Glycogen biosynthesis, glucose-1P => glycogen/starch (M00854)
